PS_utrecht_gapfilled_RCH2-TRHL-2 (NJPBioInfoProjects/bf768_final_project_psimiae_database): Glutathione metabolism
Organism: an organism or community that the file does not name
3 reactions.
The model file names no subsystems; reactions are grouped by the subsystem or pathway that their identifiers have in BiGG, VMH, KEGG or MetaCyc, so a group may be only a fragment of its pathway.

1. L-Glutamate:L-cysteine gamma-ligase (ADP-forming) (rxn00646_c0), EC 6.3.2.2
   ATP + L-Glutamate + L-Cysteine => H+ + gamma-Glutamylcysteine + Phosphate + ADP  (cytosol)

2. gamma-L-Glutamyl-L-cysteine:glycine ligase (ADP-forming) (rxn00351_c0), EC 6.3.2.3
   gamma-Glutamylcysteine + ATP + Glycine => GSH + H+ + ADP + Phosphate  (cytosol)

3. Isocitrate:NADP+ oxidoreductase (decarboxylating) (rxn00198_c0), EC 1.1.1.42
   NADP + Isocitrate => CO2 + 2-Oxoglutarate + NADPH  (cytosol)